Proline Synthesis in Thiobacillus denitrificans ATCC 25259
Subsystem of Thiobacillus_denitrificans_ATCC_25259_SEED_model (yw595/SEED), a genome-scale metabolic model of Thiobacillus denitrificans ATCC 25259. It holds 4 reactions and 3 genes.

reaction | equation | compartment | EC | gene rule | PMID
rxn00179: ATP:L-glutamate 5-phosphotransferase | ATP + L-Glutamate + H+ <=> ADP + L-Glutamyl 5-phosphate | cytosol | 2.7.2.11 | peg.1120 | -
rxn02373: L-Glutamate-5-semialdehyde:NADP+ 5-oxidoreductase (phosphorylationg) | NADPH + L-Glutamyl 5-phosphate => NADP + Phosphate + L-Glutamate5-semialdehyde | cytosol | 1.2.1.41 | peg.2515 | -
rxn00929: L-Proline:NAD+ 5-oxidoreductase | NAD + L-Proline <=> NADH + H+ + 1-Pyrroline-5-carboxylate | cytosol | 1.5.1.2 | peg.2490 | -
rxn00931: L-Proline:NADP+ 5-oxidoreductase | NADP + L-Proline <=> NADPH + H+ + 1-Pyrroline-5-carboxylate | cytosol | 1.5.1.2 | peg.2490 | -

Genes: peg.1120, peg.2490, peg.2515